Pathway: Microbial metabolism in diverse environments - Bradyrhizobium sp. BTAi1 (part 2 of 3)
KEGG pathway bbt01120
Organism: Bradyrhizobium sp. BTAi1 (Prokaryotes > Bacteria > Alphaproteobacteria > Bradyrhizobium)
Derived from the reference map by orthology, which does not show that the pathway is active here.

Further reactions:
* trans-Cinnamate <=> cis-3-(3-Carboxyethenyl)-3,5-cyclohexadiene-1,2-diol. trans-Cinnamate + Oxygen + NADH + H+ <=> cis-3-(3-Carboxyethenyl)-3,5-cyclohexadiene-1,2-diol + NAD+ (R06783, EC 1.14.12.19). Catalysed by 3-phenylpropionate/trans-cinnamate dioxygenase ferredoxin reductase component: BBta_2836.
* trans-3-Hydroxycinnamate <=> trans-2,3-Dihydroxycinnamate. trans-3-Hydroxycinnamate + Oxygen + NADH + H+ <=> trans-2,3-Dihydroxycinnamate + H2O + NAD+ (R06787, EC 1.14.13.127). Catalysed by 3-(3-hydroxy-phenyl)propionate hydroxylase: BBta_0563, BBta_1323, BBta_5585.
* Acetate <=> Acetyl-CoA. ATP + Acetate + CoA <=> AMP + Diphosphate + Acetyl-CoA (R00235, EC 6.2.1.1). Catalysed by acetyl-CoA synthetase: acsA (BBta_0333), BBta_3582, BBta_6789.
* 10-Formyltetrahydrofolate <=> 5,10-Methenyltetrahydrofolate. 5,10-Methenyltetrahydrofolate + H2O <=> 10-Formyltetrahydrofolate + H+ (R01655, EC 3.5.4.9). Catalysed by methylenetetrahydrofolate dehydrogenase (NADP+) / methenyltetrahydrofolate cyclohydrolase: folD (BBta_0269).
* 5,10-Methenyltetrahydrofolate <=> 5,10-Methylenetetrahydrofolate. 5,10-Methylenetetrahydrofolate + NADP+ <=> 5,10-Methenyltetrahydrofolate + NADPH (R01220, EC 1.5.1.5). Catalysed by methylenetetrahydrofolate dehydrogenase (NADP+) / methenyltetrahydrofolate cyclohydrolase: folD.
* 5,10-Methylenetetrahydrofolate <=> 5-Methyltetrahydrofolate. 5-Methyltetrahydrofolate + NAD+ <=> 5,10-Methylenetetrahydrofolate + NADH + H+ (R07168, EC 1.5.1.54). Catalysed by methylenetetrahydrofolate reductase (NADH): metF (BBta_7060).
* (2R)-3-Sulfolactate <=> 3-Sulfopyruvate. (2R)-3-Sulfolactate + NAD+ <=> 3-Sulfopyruvate + NADH + H+ (R07136, EC 1.1.1.37). Catalysed by malate dehydrogenase: mdh.
* L-Aspartate <=> 4-Phospho-L-aspartate. ATP + L-Aspartate <=> ADP + 4-Phospho-L-aspartate (R00480, EC 2.7.2.4). Catalysed by aspartate kinase: lysC (BBta_7602).
* 4-Phospho-L-aspartate <=> L-Aspartate 4-semialdehyde. L-Aspartate 4-semialdehyde + Orthophosphate + NADP+ <=> 4-Phospho-L-aspartate + NADPH + H+ (R02291, EC 1.2.1.11). Catalysed by aspartate-semialdehyde dehydrogenase: asd (BBta_0344), asd (BBta_4365).
* 3-Oxopropanoate <=> Acetyl-CoA. 3-Oxopropanoate + CoA + NAD+ <=> Acetyl-CoA + CO2 + NADH + H+ (R00705, EC 1.2.1.18, 1.2.1.27). Catalysed by malonate-semialdehyde dehydrogenase (acetylating) / methylmalonate-semialdehyde dehydrogenase: BBta_3578.
* 3-Oxopropanoate <=> Acetyl-CoA. 3-Oxopropanoate + CoA + NADP+ <=> Acetyl-CoA + CO2 + NADPH + H+ (R00706, EC 1.2.1.18). Catalysed by malonate-semialdehyde dehydrogenase (acetylating) / methylmalonate-semialdehyde dehydrogenase: BBta_3578.
* D-Fructose 6-phosphate <=> D-Fructose 1,6-bisphosphate. ATP + D-Fructose 6-phosphate <=> ADP + D-Fructose 1,6-bisphosphate (R00756, EC 2.7.1.11). Catalysed by 6-phosphofructokinase 2: BBta_6479.
* Oxaloacetate <=> Phosphoenolpyruvate. ATP + Oxaloacetate <=> ADP + Phosphoenolpyruvate + CO2 (R00341, EC 4.1.1.49). Catalysed by phosphoenolpyruvate carboxykinase (ATP): pckA (BBta_7365).
* Methanol <=> Formaldehyde. Methanol + 2 Ferricytochrome cL <=> Formaldehyde + 2 Ferrocytochrome cL + 2 H+ (R01146, EC 1.1.2.10). Catalysed by lanthanide-dependent methanol dehydrogenase: mxaF' (BBta_5968).
* Thiosulfate <=> Sulfate. Thiosulfate + 5 H2O + 8 Ferricytochrome c <=> 2 Sulfate + 8 Ferrocytochrome c + 10 H+ (R10151). Catalysed by L-cysteine S-thiosulfotransferase: BBta_0694, BBta_2761, BBta_3674; L-cysteine S-thiosulfotransferase: BBta_0697, BBta_2764, BBta_3671; S-sulfosulfanyl-L-cysteine sulfohydrolase: BBta_0692, BBta_3675; sulfane dehydrogenase subunit SoxC: BBta_1894, BBta_3676, BBta_4886; sulfur-oxidizing protein SoxY: BBta_0696, BBta_2763, BBta_3672, BBta_5953; sulfur-oxidizing protein SoxZ: BBta_0695, BBta_2762, BBta_3673; S-disulfanyl-L-cysteine oxidoreductase SoxD: BBta_1895, BBta_3677, BBta_4887.
* Hydrogen sulfide <=> Sulfur. Hydrogen sulfide + 2 Ferricytochrome c <=> Sulfur + 2 Ferrocytochrome c + 2 H+ (R09499, EC 1.8.2.3). Catalysed by sulfide dehydrogenase [flavocytochrome c] flavoprotein chain: BBta_2765.
* (Z)-But-2-ene-1,2,3-tricarboxylate <=> (2S,3R)-3-Hydroxybutane-1,2,3-tricarboxylate. (2S,3R)-3-Hydroxybutane-1,2,3-tricarboxylate <=> (Z)-But-2-ene-1,2,3-tricarboxylate + H2O (R04425, EC 4.2.1.99). Catalysed by aconitate hydratase A / 2-methylisocitrate dehydratase: acnA.
* Acetaldehyde <=> Acetate. Acetaldehyde + NAD+ + H2O <=> Acetate + NADH + H+ (R00710, EC 1.2.1.3). Catalysed by aldehyde dehydrogenase (NAD+): BBta_1974, BBta_2831, BBta_3841, BBta_7827.
* Acetate <=> Acetyl-CoA. ATP + Acetate + CoA <=> ADP + Acetyl-CoA + Orthophosphate (R00229, EC 6.2.1.13). Catalysed by acetate---CoA ligase (ADP-forming): BBta_5094.
* Acetaldehyde <=> Acetate. Acetaldehyde + NADP+ + H2O <=> Acetate + NADPH + H+ (R00711, EC 1.2.1.-). Catalysed by aldehyde dehydrogenase: aldB (BBta_6715).
* Acetylene <=> Ethylene. Acetylene + Reduced ferredoxin + 2 H+ + ATP + H2O <=> Ethylene + Oxidized ferredoxin + ADP + Orthophosphate (R05496, EC 1.18.6.1). Catalysed by nitrogenase molybdenum-iron protein alpha chain: nifD (BBta_5924); nitrogenase iron protein NifH: nifH (BBta_5879), nifH (BBta_5925); nitrogenase molybdenum-iron protein beta chain: nifK (BBta_5923).
* Glycolate <=> Glyoxylate. Glycolate + NADP+ <=> Glyoxylate + NADPH + H+ (R00465, EC 1.1.1.79). Catalysed by glyoxylate/hydroxypyruvate reductase: BBta_1916, BBta_4284, BBta_6900.
* Glycolate <=> Glyoxylate. Glycolate + Oxygen <=> Glyoxylate + Hydrogen peroxide (R00475, EC 1.1.3.15). Catalysed by glycolate dehydrogenase FAD-linked subunit: glcD (BBta_1662); glycolate dehydrogenase FAD-binding subunit: glcE (BBta_1663); glycolate dehydrogenase iron-sulfur subunit: glcF (BBta_1664).
* Glycolate <=> Glyoxylate. Glycolate + Acceptor <=> Glyoxylate + Reduced acceptor (R00476, EC 1.1.99.14). Catalysed by glycolate dehydrogenase FAD-linked subunit: glcD; glycolate dehydrogenase FAD-binding subunit: glcE; glycolate dehydrogenase iron-sulfur subunit: glcF.
* Glycolate <=> Glyoxylate. Glycolate + NAD+ <=> Glyoxylate + NADH + H+ (R00717, EC 1.1.1.26). Catalysed by glyoxylate reductase: BBta_0073.
* Succinate <=> Succinyl-CoA. Succinyl-CoA + Acetate <=> Acetyl-CoA + Succinate (R10343, EC 2.8.3.18). Catalysed by succinyl-CoA:acetate CoA-transferase: BBta_3051.
* Fumarate + Acetoacetate <=> 4-Fumarylacetoacetate. Acetoacetate + Fumarate <=> 4-Fumarylacetoacetate + H2O (R01364, EC 3.7.1.2). Catalysed by fumarylacetoacetase: fahA (BBta_0567).
* (S)-Malate <=> Glyoxylate. (S)-Malate + CoA <=> Acetyl-CoA + H2O + Glyoxylate (R00472, EC 2.3.3.9). Catalysed by malate synthase: glcB (BBta_6991).
* Pyruvate <=> Phosphoenolpyruvate. ATP + Pyruvate <=> ADP + Phosphoenolpyruvate (R00200, EC 2.7.1.40). Catalysed by pyruvate kinase: ttuE (BBta_5564), pyk (BBta_6869).
* Pyruvate <=> Acetyl-CoA. Pyruvate + CoA + NAD+ <=> Acetyl-CoA + CO2 + NADH + H+ (R00209, EC 1.2.1.104). Catalysed by pyruvate dehydrogenase E1 component subunit alpha: pdhA (BBta_4463); pyruvate dehydrogenase E1 component subunit beta: pdhB (BBta_4462); pyruvate dehydrogenase E1 component: BBta_2830; dihydrolipoyl dehydrogenase: lpd (BBta_0398), lpD (BBta_4459); pyruvate dehydrogenase E2 component (dihydrolipoyllysine-residue acetyltransferase): pdhC (BBta_4460).
* Pyruvate + Succinate semialdehyde <=> 2,4-Dihydroxyhept-2-enedioate. Succinate semialdehyde + Pyruvate <=> 2,4-Dihydroxyhept-2-enedioate (R01647, EC 4.1.2.52). Catalysed by 4-hydroxy-2-oxoheptanedioate aldolase: BBta_2944, BBta_5385.
* Succinate semialdehyde <=> Succinate. Succinate semialdehyde + NAD+ + H2O <=> Succinate + NADH + H+ (R00713, EC 1.2.1.16). Catalysed by succinate-semialdehyde dehydrogenase / glutarate-semialdehyde dehydrogenase: gabD, BBta_1602, BBta_3039.
* Succinate semialdehyde <=> Succinate. Succinate semialdehyde + NADP+ + H2O <=> Succinate + NADPH + H+ (R00714, EC 1.2.1.16, 1.2.1.79). Catalysed by succinate-semialdehyde dehydrogenase / glutarate-semialdehyde dehydrogenase: gabD, BBta_1602, BBta_3039.
* (S)-3-Hydroxybutanoyl-CoA <=> Acetoacetyl-CoA. (S)-3-Hydroxybutanoyl-CoA + NADP+ <=> Acetoacetyl-CoA + NADPH + H+ (R01976, EC 1.1.1.157). Catalysed by 3-hydroxybutyryl-CoA dehydrogenase: hbdA, BBta_2678.
* 4-Methylcatechol <=> 3-Methyl-cis,cis-hexadienedioate. 4-Methylcatechol + Oxygen <=> 3-Methyl-cis,cis-hexadienedioate (R05299, EC 1.13.11.1). Catalysed by catechol 1,2-dioxygenase: BBta_7639.
* L-Glutamate <=> L-Glutamine. 2 L-Glutamate + NADP+ <=> L-Glutamine + 2-Oxoglutarate + NADPH + H+ (R00114, EC 1.4.1.13). Catalysed by glutamate synthase (NADPH) large chain: gltB; glutamate synthase (NADPH) small chain: gltD.
* L-Glutamate <=> 2-Oxoglutarate. L-Glutamate + NAD+ + H2O <=> 2-Oxoglutarate + Ammonia + NADH + H+ (R00243, EC 1.4.1.3). Catalysed by glutamate dehydrogenase (NAD(P)+): gdh.
* 2-Oxoglutarate <=> Succinyl-CoA. 2-Oxoglutarate + CoA + NAD+ <=> Succinyl-CoA + CO2 + NADH + H+ (R08549, EC 1.2.1.105). Catalysed by 2-oxoglutarate dehydrogenase E1 component: sucA (BBta_0395); dihydrolipoyl dehydrogenase: lpd, lpD; 2-oxoglutarate dehydrogenase E2 component (dihydrolipoamide succinyltransferase): sucB (BBta_0396).
* 4-Aminobutanoate <=> Succinate semialdehyde. 4-Aminobutanoate + 2-Oxoglutarate <=> Succinate semialdehyde + L-Glutamate (R01648, EC 2.6.1.19). Catalysed by 4-aminobutyrate aminotransferase / (S)-3-amino-2-methylpropionate transaminase / 5-aminovalerate transaminase: gabT.
* 4-Aminobutanoate <=> Succinate semialdehyde. 4-Aminobutanoate + Pyruvate <=> Succinate semialdehyde + L-Alanine (R10178, EC 2.6.1.96). Catalysed by 4-aminobutyrate---pyruvate transaminase: BBta_1928.
* L-Glutamate <=> L-Glutamyl-tRNA(Glu). tRNA(Glu) + L-Glutamate + ATP <=> L-Glutamyl-tRNA(Glu) + Diphosphate + AMP (R05578, EC 6.1.1.17). Catalysed by glutamyl-tRNA synthetase: gltX (BBta_4501).
* (S)-4-Amino-5-oxopentanoate <=> 5-Aminolevulinate. 5-Aminolevulinate <=> (S)-4-Amino-5-oxopentanoate (R02272, EC 5.4.3.8). Catalysed by glutamate-1-semialdehyde 2,1-aminomutase: BBta_1045, BBta_6209.
* 5-Aminolevulinate <=> Porphobilinogen. 2 5-Aminolevulinate <=> Porphobilinogen + 2 H2O (R00036, EC 4.2.1.24). Catalysed by porphobilinogen synthase: hemB (BBta_4655).
* Porphobilinogen <=> Hydroxymethylbilane. 4 Porphobilinogen + H2O <=> Hydroxymethylbilane + 4 Ammonia (R00084, EC 2.5.1.61). Catalysed by hydroxymethylbilane synthase: hemC (BBta_2191).
* Hydroxymethylbilane <=> Uroporphyrinogen III. Hydroxymethylbilane <=> Uroporphyrinogen III + H2O (R03165, EC 4.2.1.75). Catalysed by uroporphyrinogen-III synthase: BBta_0288, BBta_5710.
* Uroporphyrinogen III <=> Precorrin 2. 2 S-Adenosyl-L-methionine + Uroporphyrinogen III <=> 2 S-Adenosyl-L-homocysteine + Precorrin 2 (R03194, EC 2.1.1.107). Catalysed by uroporphyrin-III C-methyltransferase / precorrin-2 dehydrogenase / sirohydrochlorin ferrochelatase: cysG (BBta_6982).
* Precorrin 2 <=> Sirohydrochlorin. Precorrin 2 + NAD+ <=> Sirohydrochlorin + NADH + H+ (R03947, EC 1.3.1.76). Catalysed by uroporphyrin-III C-methyltransferase / precorrin-2 dehydrogenase / sirohydrochlorin ferrochelatase: cysG.
* Isocitrate <=> Glyoxylate. Isocitrate <=> Succinate + Glyoxylate (R00479, EC 4.1.3.1). Catalysed by isocitrate/methylisocitrate lyase: aceA (BBta_4188).
* 3-Phospho-D-glycerate <=> 3-Phosphonooxypyruvate. 3-Phospho-D-glycerate + NAD+ <=> 3-Phosphonooxypyruvate + NADH + H+ (R01513, EC 1.1.1.95). Catalysed by D-3-phosphoglycerate dehydrogenase / 2-oxoglutarate reductase: serA (BBta_1826), serA (BBta_2073), BBta_2880, BBta_3129, BBta_3231, BBta_4121.
* D-Fructose 6-phosphate <=> D-Erythrose 4-phosphate. D-Fructose 6-phosphate + Orthophosphate <=> Acetyl phosphate + D-Erythrose 4-phosphate + H2O (R00761, EC 4.1.2.22). Catalysed by xylulose-5-phosphate/fructose-6-phosphate phosphoketolase: xfp (BBta_2340).
* D-Ribose 5-phosphate <=> 5-Phospho-alpha-D-ribose 1-diphosphate. ATP + D-Ribose 5-phosphate <=> AMP + 5-Phospho-alpha-D-ribose 1-diphosphate (R01049, EC 2.7.6.1). Catalysed by ribose-phosphate pyrophosphokinase: prs (BBta_1761).
* N6-Hydroxy-L-lysine <=> N6-Acetyl-N6-hydroxy-L-lysine. Acetyl-CoA + N6-Hydroxy-L-lysine <=> CoA + N6-Acetyl-N6-hydroxy-L-lysine (R03168, EC 2.3.1.102). Catalysed by acetyl CoA:N6-hydroxylysine acetyl transferase: BBta_1092.
* D-Lysine <=> 6-Amino-2-oxohexanoate. D-Lysine + 2-Oxo acid <=> 6-Amino-2-oxohexanoate + D-Amino acid (R02851, EC 2.6.1.21). Catalysed by D-alanine transaminase: BBta_1647.
* L-Serine <=> O-Acetyl-L-serine. L-Serine + Acetyl-CoA <=> O-Acetyl-L-serine + CoA (R00586, EC 2.3.1.30). Catalysed by serine O-acetyltransferase: BBta_1006, BBta_1008, BBta_2405, srpH (BBta_3294), BBta_5231, cysE (BBta_5874).
* Hydrogen sulfide + O-Acetyl-L-serine <=> Acetate + L-Cysteine. O-Acetyl-L-serine + Hydrogen sulfide <=> L-Cysteine + Acetate (R00897, EC 2.5.1.47). Catalysed by cysteine synthase: cysB (BBta_3927), BBta_4022, cysK (BBta_4360).
* L-Serine <=> 5,10-Methylenetetrahydromethanopterin. L-Serine + 5,6,7,8-Tetrahydromethanopterin <=> 5,10-Methylenetetrahydromethanopterin + Glycine + H2O (R09099, EC 2.1.2.1). Catalysed by glycine hydroxymethyltransferase: glyA.
* 2-Phospho-D-glycerate <=> 3-Phospho-D-glycerate (R01518, EC 5.4.2.11, 5.4.2.12). Catalysed by 2,3-bisphosphoglycerate-dependent phosphoglycerate mutase: gpmA (BBta_0198); 2,3-bisphosphoglycerate-independent phosphoglycerate mutase: BBta_1586.
* alpha-D-Glucose 6-phosphate <=> beta-D-Fructose 6-phosphate (R02740, EC 5.3.1.9). Catalysed by transaldolase / glucose-6-phosphate isomerase: BBta_6315.
* Homogentisate <=> 4-Maleylacetoacetate. Homogentisate + Oxygen <=> 4-Maleylacetoacetate (R02519, EC 1.13.11.5). Catalysed by homogentisate 1,2-dioxygenase: hmgA (BBta_0566).
* 4-Maleylacetoacetate <=> 4-Fumarylacetoacetate (R03181, EC 5.2.1.2). Catalysed by maleylacetoacetate isomerase: BBta_6524, maiA (BBta_7500).
* Benzene-1,2,4-triol <=> 2-Maleylacetate. Benzene-1,2,4-triol + Oxygen <=> 2-Maleylacetate (R03891, EC 1.13.11.37). Catalysed by hydroxyquinol 1,2-dioxygenase: BBta_2816.
* Benzene-1,2,4-triol <=> 3-Hydroxy-cis,cis-muconate. Benzene-1,2,4-triol + Oxygen <=> 3-Hydroxy-cis,cis-muconate (R04061, EC 1.13.11.37). Catalysed by hydroxyquinol 1,2-dioxygenase: BBta_2816.
* 2,5-Dihydroxybenzoate <=> Maleylpyruvate. 2,5-Dihydroxybenzoate + Oxygen <=> Maleylpyruvate (R02656, EC 1.13.11.4). Catalysed by gentisate 1,2-dioxygenase: BBta_3243, BBta_7501.
* 3-Fumarylpyruvate <=> Fumarate + Pyruvate. 3-Fumarylpyruvate + H2O <=> Fumarate + Pyruvate (R01085, EC 3.7.1.20). Catalysed by fumarylpyruvate hydrolase: BBta_5676, BBta_5977.
* Phenol <=> Catechol. Phenol + Oxygen + NADPH + H+ <=> Catechol + NADP+ + H2O (R00815, EC 1.14.13.7). Catalysed by phenol 2-monooxygenase (NADPH): BBta_5688.
* 3,4-Dihydroxybenzoate <=> 4-Carboxy-2-hydroxymuconate semialdehyde. 3,4-Dihydroxybenzoate + Oxygen <=> 4-Carboxy-2-hydroxymuconate semialdehyde (R01632, EC 1.13.11.8). Catalysed by protocatechuate 4,5-dioxygenase, alpha chain: ligA (BBta_2701), BBta_2733; protocatechuate 4,5-dioxygenase, beta chain: ligB (BBta_2702), mhpB (BBta_2734).
* Formate <=> CO2. Formate + NAD+ <=> H+ + CO2 + NADH (R00519, EC 1.17.1.9). Catalysed by formate dehydrogenase major subunit: fdsA (BBta_3089), BBta_6354; formate dehydrogenase iron-sulfur subunit: fdsB (BBta_3090); formate dehydrogenase subunit delta: fdsD (BBta_3087); formate dehydrogenase subunit gamma: fdsG (BBta_3091).
* 4-Hydroxybenzoate <=> 3,4-Dihydroxybenzoate. 4-Hydroxybenzoate + Oxygen + NADPH + H+ <=> 3,4-Dihydroxybenzoate + NADP+ + H2O (R01298, EC 1.14.13.2). Catalysed by p-hydroxybenzoate 3-monooxygenase: phbH (BBta_2710).
* 4-Hydroxybenzoate <=> 4-Hydroxybenzoyl-CoA. ATP + 4-Hydroxybenzoate + CoA <=> AMP + Diphosphate + 4-Hydroxybenzoyl-CoA (R01300, EC 6.2.1.27). Catalysed by 4-hydroxybenzoate-CoA ligase: BBta_0747.
* Benzoyl-CoA <=> 2,3-Epoxy-2,3-dihydrobenzoyl-CoA. Benzoyl-CoA + NADPH + H+ + Oxygen <=> 2,3-Epoxy-2,3-dihydrobenzoyl-CoA + NADP+ + H2O (R09555, EC 1.14.13.208). Catalysed by benzoyl-CoA 2,3-epoxidase subunit A: boxA (BBta_6638); benzoyl-CoA 2,3-epoxidase subunit B: boxB (BBta_0750), boxB (BBta_6639).
* 4-Hydroxybenzoate <=> 4-Hydroxybenzoyl-CoA. 4-Hydroxybenzoyl-CoA + H2O <=> 4-Hydroxybenzoate + CoA (R01301, EC 3.1.2.23). Catalysed by 4-hydroxybenzoyl-CoA thioesterase: BBta_3245, BBta_7090.
* Benzoate <=> Benzoyl-CoA. ATP + Benzoate + CoA <=> AMP + Diphosphate + Benzoyl-CoA (R01422, EC 6.2.1.25). Catalysed by 4-hydroxybenzoate-CoA ligase: BBta_0747; benzoate-CoA ligase: badA (BBta_6637).
* 6-Hydroxynicotinate <=> 6-Oxo-1,4,5,6-tetrahydronicotinate. 6-Hydroxynicotinate + Reduced ferredoxin <=> 6-Oxo-1,4,5,6-tetrahydronicotinate + Oxidized ferredoxin (R03164, EC 1.3.7.1). Catalysed by 6-hydroxynicotinate reductase: BBta_2425.
* 6-Oxo-1,4,5,6-tetrahydronicotinate <=> 2-Formylglutarate. 6-Oxo-1,4,5,6-tetrahydronicotinate + 2 H2O <=> 2-Formylglutarate + Ammonia (R07984, EC 3.5.2.18). Catalysed by enamidase: BBta_2433.
* (2R,3S)-2,3-Dimethylmalate <=> Pyruvate. (2R,3S)-2,3-Dimethylmalate <=> Propanoate + Pyruvate (R01355, EC 4.1.3.32). Catalysed by 2,3-dimethylmalate lyase: BBta_1130.
* Formaldehyde <=> S-(Hydroxymethyl)glutathione. Glutathione + Formaldehyde <=> S-(Hydroxymethyl)glutathione (R06982, EC 4.4.1.22). Catalysed by S-(hydroxymethyl)glutathione synthase: gfa (BBta_5971).
* S-(Hydroxymethyl)glutathione <=> S-Formylglutathione. S-(Hydroxymethyl)glutathione + NAD+ <=> S-Formylglutathione + NADH + H+ (R06983, EC 1.1.1.284). Catalysed by S-(hydroxymethyl)glutathione dehydrogenase / alcohol dehydrogenase: adhC (BBta_5970), adh (BBta_7131).
* S-Formylglutathione <=> Formate. S-Formylglutathione + H2O <=> Formate + Glutathione (R00527, EC 3.1.2.12). Catalysed by S-formylglutathione hydrolase: fghA (BBta_5942).
* Methylamine <=> N-Methyl-L-glutamate. Methylamine + L-Glutamate <=> Ammonia + N-Methyl-L-glutamate (R01586, EC 2.1.1.21). Catalysed by methylamine---glutamate N-methyltransferase subunit A: BBta_1942; methylamine---glutamate N-methyltransferase subunit B: BBta_1943; methylamine---glutamate N-methyltransferase subunit C: BBta_1944.
* N-Methyl-L-glutamate <=> Formaldehyde. N-Methyl-L-glutamate + Acceptor + H2O <=> L-Glutamate + Formaldehyde + Reduced acceptor (R00609, EC 1.5.99.5). Catalysed by methylglutamate dehydrogenase subunit A: soxB (BBta_1949); methylglutamate dehydrogenase subunit B: soxD (BBta_1948); methylglutamate dehydrogenase subunit C: soxA (BBta_1947); methylglutamate dehydrogenase subunit D: soxG (BBta_1946).
* Toluene <=> 3-Cresol. Toluene + Oxygen + NADPH + H+ <=> 3-Cresol + NADP+ + H2O (R03562, EC 1.14.13.-). Catalysed by toluene monooxygenase system protein A: BBta_1598; toluene monooxygenase system protein B: BBta_1597; toluene monooxygenase system ferredoxin subunit: BBta_1596, BBta_4027; toluene monooxygenase system protein D: BBta_1595; toluene monooxygenase system protein E: BBta_1594; toluene monooxygenase electron transfer component: BBta_1593.
* 3-Cresol <=> 2,3-Dihydroxytoluene. 3-Cresol + Oxygen + NADPH + H+ <=> 2,3-Dihydroxytoluene + NADP+ + H2O (R03566, EC 1.14.13.7). Catalysed by phenol 2-monooxygenase (NADPH): BBta_5688.
* 3-Hydroxybenzaldehyde <=> 3-Hydroxybenzoate. 3-Hydroxybenzaldehyde + NAD+ + H2O <=> 3-Hydroxybenzoate + NADH + H+ (R07667, EC 1.2.1.28). Catalysed by benzaldehyde dehydrogenase (NAD): xylC.
* Toluene <=> 4-Cresol. Toluene + NADH + H+ + Oxygen <=> 4-Cresol + NAD+ + H2O (R05666, EC 1.14.13.236). Catalysed by toluene monooxygenase system protein A: BBta_1598; toluene monooxygenase system protein B: BBta_1597; toluene monooxygenase system ferredoxin subunit: BBta_1596, BBta_4027; toluene monooxygenase system protein D: BBta_1595; toluene monooxygenase system protein E: BBta_1594; toluene monooxygenase electron transfer component: BBta_1593.
* 4-Hydroxybenzaldehyde <=> 4-Hydroxybenzoate. 4-Hydroxybenzaldehyde + NAD+ + H2O <=> 4-Hydroxybenzoate + NADH + H+ (R01293, EC 1.2.1.28). Catalysed by benzaldehyde dehydrogenase (NAD): xylC.
* D-Gluconic acid <=> 6-Phospho-D-gluconate. ATP + D-Gluconic acid <=> ADP + 6-Phospho-D-gluconate (R01737, EC 2.7.1.12). Catalysed by gluconokinase: BBta_6318.
* 2-Dehydro-3-deoxy-D-gluconate <=> (4S)-4,6-Dihydroxy-2,5-dioxohexanoate. 2-Dehydro-3-deoxy-D-gluconate + NAD+ <=> (4S)-4,6-Dihydroxy-2,5-dioxohexanoate + NADH + H+ (R01542, EC 1.1.1.127). Catalysed by 2-dehydro-3-deoxy-D-gluconate 5-dehydrogenase: BBta_3977.
* L-Aspartate 4-semialdehyde <=> (2S,4S)-4-Hydroxy-2,3,4,5-tetrahydrodipicolinate. L-Aspartate 4-semialdehyde + Pyruvate <=> (2S,4S)-4-Hydroxy-2,3,4,5-tetrahydrodipicolinate + H2O (R10147, EC 4.3.3.7). Catalysed by 4-hydroxy-tetrahydrodipicolinate synthase: BBta_1167, dapA (BBta_4694), BBta_5002, dapA (BBta_6344), BBta_6698, BBta_6805.
* 2-Hydroxy-5-carboxymethylmuconate semialdehyde <=> 5-Carboxymethyl-2-hydroxymuconate. 2-Hydroxy-5-carboxymethylmuconate semialdehyde + NADP+ + H2O <=> 5-Carboxymethyl-2-hydroxymuconate + NADPH + H+ (R04419, EC 1.1.1.312). Catalysed by 2-hydroxy-4-carboxymuconate semialdehyde hemiacetal dehydrogenase: ligC.
* 2-Oxohept-3-enedioate <=> 2,4-Dihydroxyhept-2-enedioate. 2-Oxohept-3-enedioate + H2O <=> 2,4-Dihydroxyhept-2-enedioate (R04132, EC 4.2.1.-). Catalysed by 2-oxo-hept-3-ene-1,7-dioate hydratase: hpcG (BBta_2941).
* Pimeloyl-CoA <=> 6-Carboxyhex-2-enoyl-CoA. Pimeloyl-CoA + NAD+ <=> 6-Carboxyhex-2-enoyl-CoA + NADH + H+ (R05311, EC 1.3.1.62). Catalysed by pimeloyl-CoA dehydrogenase small subunit: BBta_7070.
* 3-Hydroxypimeloyl-CoA <=> 3-Oxopimeloyl-CoA. 3-Hydroxypimeloyl-CoA + NAD+ <=> 3-Oxopimeloyl-CoA + NADH + H+ (R05305, EC 1.1.1.35). Catalysed by 3-hydroxyacyl-CoA dehydrogenase / enoyl-CoA hydratase / 3-hydroxybutyryl-CoA epimerase: BBta_0817; 3-hydroxyacyl-CoA dehydrogenase: pimF.
* 3-Oxopimeloyl-CoA <=> Glutaryl-CoA. 3-Oxopimeloyl-CoA + CoA <=> Glutaryl-CoA + Acetyl-CoA (R05586, EC 2.3.1.16). Catalysed by acetyl-CoA acyltransferase: pimB, BBta_7123.
* Xanthine <=> Urate. Xanthine + NAD+ + H2O <=> Urate + NADH + H+ (R02103, EC 1.17.1.4). Catalysed by xanthine dehydrogenase YagR molybdenum-binding subunit: BBta_0870, BBta_6204; xanthine dehydrogenase YagS FAD-binding subunit: BBta_0871, BBta_6205; xanthine dehydrogenase small subunit: BBta_4811; xanthine dehydrogenase YagT iron-sulfur-binding subunit: BBta_0872, BBta_6206.
* 5-Hydroxyisourate <=> 5-Hydroxy-2-oxo-4-ureido-2,5-dihydro-1H-imidazole-5-carboxylate. 5-Hydroxyisourate + H2O <=> 5-Hydroxy-2-oxo-4-ureido-2,5-dihydro-1H-imidazole-5-carboxylate (R06601, EC 3.5.2.17). Catalysed by 5-hydroxyisourate hydrolase: BBta_7196, BBta_7200.
* (S)-Allantoin <=> Allantoate. (S)-Allantoin + H2O <=> Allantoate (R02425, EC 3.5.2.5). Catalysed by allantoinase: BBta_7199.
* Urea <=> HCO3- + Ammonia. Urea + 2 H2O <=> HCO3- + 2 Ammonia (R13420, EC 3.5.1.5). Catalysed by urease subunit alpha: ureC (BBta_1962), ureC (BBta_4442), ureC (BBta_7009); urease subunit beta: ureB (BBta_7011); urease subunit gamma: ureA (BBta_7012); urease subunit gamma/beta: ureAB (BBta_1961), ureAB (BBta_4443).
* Ammonia <=> L-Glutamine. ATP + L-Glutamate + Ammonia <=> ADP + Orthophosphate + L-Glutamine (R00253, EC 6.3.1.2). Catalysed by glutamine synthetase: BBta_0878, BBta_3191, glnII (BBta_4311), glnA (BBta_4581).
* (S)-Ureidoglycine <=> (S)-Ureidoglycolate. (S)-Ureidoglycine + H2O <=> (S)-Ureidoglycolate + Ammonia (R05554, EC 3.5.3.26). Catalysed by (S)-ureidoglycine aminohydrolase: BBta_5334.
* (S)-Allantoin <=> (R)(-)-Allantoin (R03925, EC 5.1.99.3). Catalysed by allantoin racemase: BBta_3768, BBta_7191.
* Urate <=> 5-Hydroxyisourate. Urate + NADH + H+ + Oxygen <=> 5-Hydroxyisourate + NAD+ + H2O (R09514, EC 1.14.13.113). Catalysed by FAD-dependent urate hydroxylase: BBta_2112, BBta_4836.
* Acrylic acid <=> Acrylamide. Acrylic acid + Ammonia <=> Acrylamide + H2O (R05551, EC 3.5.1.4). Catalysed by amidase: amiE (BBta_1958), bam (BBta_2081), bam (BBta_2400), BBta_2877, BBta_3796, BBta_4447, BBta_5240, BBta_6135, BBta_6296, BBta_7130, BBta_7187.
* Acrylamide <=> Acrylonitrile. Acrylamide <=> Acrylonitrile + H2O (R05379, EC 4.2.1.84). Catalysed by nitrile hydratase subunit alpha: nthA (BBta_4085); nitrile hydratase subunit beta: nthB (BBta_4084).
* 3'-Phosphoadenylyl sulfate <=> Adenylyl sulfate. 3'-Phosphoadenylyl sulfate + H2O <=> Adenylyl sulfate + Orthophosphate (R00508, EC 3.1.3.7). Catalysed by 3'(2'), 5'-bisphosphate nucleotidase: cysQ (BBta_6561).
* O-Succinyl-L-homoserine + Hydrogen sulfide <=> L-Homocysteine + Succinate (R01288, EC 2.5.1.-). Catalysed by O-succinylhomoserine sulfhydrylase: metZ (BBta_0768).
* Hydrogen sulfide <=> Polysulfide. n Hydrogen sulfide + n Quinone <=> Polysulfide + n Hydroquinone (R10152, EC 1.8.5.4). Catalysed by sulfide:quinone oxidoreductase: BBta_3722.
* 3-Oxoadipate <=> 2-Maleylacetate. 3-Oxoadipate + NAD+ <=> 2-Maleylacetate + NADH + H+ (R02988, EC 1.3.1.32). Catalysed by maleylacetate reductase: BBta_5141.
* 3-Oxoadipate <=> 2-Maleylacetate. 3-Oxoadipate + NADP+ <=> 2-Maleylacetate + NADPH + H+ (R02989, EC 1.3.1.32). Catalysed by maleylacetate reductase: BBta_5141.
* Methanethiol <=> Dimethyl sulfide. S-Adenosyl-L-methionine + Methanethiol <=> S-Adenosyl-L-homocysteine + Dimethyl sulfide (R11546, EC 2.1.1.334). Catalysed by methanethiol S-methyltransferase: BBta_0910, BBta_7385.
* Anthranilate <=> Anthraniloyl-CoA. ATP + Anthranilate + CoA <=> AMP + Diphosphate + Anthraniloyl-CoA (R00982, EC 6.2.1.32). Catalysed by 2-aminobenzoate-CoA ligase: BBta_2688.
* Anthraniloyl-CoA <=> 2-Amino-5-oxocyclohex-1-enecarbonyl-CoA. Anthraniloyl-CoA + Oxygen + 2 NADH + 2 H+ <=> 2-Amino-5-oxocyclohex-1-enecarbonyl-CoA + H2O + 2 NAD+ (R03998, EC 1.14.13.40). Catalysed by anthraniloyl-CoA monooxygenase: BBta_2683.
* Anthraniloyl-CoA <=> 2-Amino-5-oxocyclohex-1-enecarbonyl-CoA. Anthraniloyl-CoA + Oxygen + 2 NADPH + 2 H+ <=> 2-Amino-5-oxocyclohex-1-enecarbonyl-CoA + H2O + 2 NADP+ (R03999, EC 1.14.13.40). Catalysed by anthraniloyl-CoA monooxygenase: BBta_2683.
* Nitrogen <=> Ammonia. 16 ATP + Nitrogen + 8 Reduced ferredoxin + 8 H+ + 16 H2O <=> 16 Orthophosphate + 16 ADP + 8 Oxidized ferredoxin + 2 Ammonia + Hydrogen (R05185, EC 1.18.6.1). Catalysed by nitrogenase molybdenum-iron protein alpha chain: nifD; nitrogenase iron protein NifH: nifH; nitrogenase molybdenum-iron protein beta chain: nifK.
* Thiosulfate <=> Sulfite. Thiosulfate + Cyanide ion <=> Sulfite + Thiocyanate (R01931, EC 2.8.1.1). Catalysed by thiosulfate/3-mercaptopyruvate sulfurtransferase: BBta_2500, BBta_5416, BBta_5914, sseA (BBta_6256), BBta_7246, BBta_7251.
* Parapyruvate <=> Pyruvate. Parapyruvate <=> 2 Pyruvate (R00008, EC 4.1.3.17). Catalysed by 4-hydroxy-4-methyl-2-oxoglutarate aldolase: ligK (BBta_2698).
* D-Glucose 1-phosphate <=> UDP-glucose. UTP + D-Glucose 1-phosphate <=> Diphosphate + UDP-glucose (R00289, EC 2.7.7.9). Catalysed by UTP--glucose-1-phosphate uridylyltransferase: galU (BBta_6959).
* UDP-glucose <=> UDP-glucuronate. UDP-glucose + H2O + 2 NAD+ <=> UDP-glucuronate + 2 NADH + 2 H+ (R00286, EC 1.1.1.22). Catalysed by UDPglucose 6-dehydrogenase: rkpK (BBta_7353).
* 4-Carboxy-4-hydroxy-2-oxoadipate <=> Pyruvate + Oxaloacetate. 4-Carboxy-4-hydroxy-2-oxoadipate <=> Oxaloacetate + Pyruvate (R00350, EC 4.1.3.17). Catalysed by 4-hydroxy-4-methyl-2-oxoglutarate aldolase: ligK.
* O-Phospho-L-serine <=> L-Serine. O-Phospho-L-serine + H2O <=> L-Serine + Orthophosphate (R00582, EC 3.1.3.3). Catalysed by phosphoserine phosphatase: serB (BBta_6089).
* Ethanol <=> Acetaldehyde. Ethanol + NAD+ <=> Acetaldehyde + NADH + H+ (R00754, EC 1.1.1.1). Catalysed by S-(hydroxymethyl)glutathione dehydrogenase / alcohol dehydrogenase: adhC, adh; alcohol dehydrogenase, propanol-preferring: BBta_2803, BBta_3825, adhA (BBta_5308), BBta_5755.
* D-Fructose 1-phosphate <=> Glycerone phosphate. D-Fructose 1-phosphate <=> Glycerone phosphate + D-Glyceraldehyde (R02568, EC 4.1.2.13). Catalysed by fructose-bisphosphate aldolase, class I: BBta_6929; fructose-bisphosphate aldolase, class II: cbbA, BBta_0455.
* D-Glucose 1-phosphate <=> alpha-D-Glucose. D-Glucose 1-phosphate + H2O <=> alpha-D-Glucose + Orthophosphate (R00947, EC 3.1.3.10). Catalysed by glucose-1-phosphatase: BBta_4490.
* alpha-D-Glucose <=> beta-D-Glucose (R01602, EC 5.1.3.3). Catalysed by aldose 1-epimerase: BBta_2135.
* beta-D-Glucose <=> D-Glucono-1,5-lactone. beta-D-Glucose + NAD+ <=> D-Glucono-1,5-lactone + NADH + H+ (R01520, EC 1.1.1.47). Catalysed by glucose 1-dehydrogenase: BBta_6708.
* D-Glucono-1,5-lactone <=> D-Gluconic acid. D-Glucono-1,5-lactone + H2O <=> D-Gluconic acid (R01519, EC 3.1.1.17). Catalysed by gluconolactonase: BBta_2832, BBta_2929, BBta_4803, BBta_6274, BBta_6492.
* beta-D-Glucose <=> D-Glucono-1,5-lactone. beta-D-Glucose + NADP+ <=> D-Glucono-1,5-lactone + NADPH + H+ (R01521, EC 1.1.1.47). Catalysed by glucose 1-dehydrogenase: BBta_6708.
* beta-D-Glucose <=> beta-D-Glucose 6-phosphate. ATP + beta-D-Glucose <=> ADP + beta-D-Glucose 6-phosphate (R01600, EC 2.7.1.2). Catalysed by glucokinase: glk (BBta_6478).
* alpha-D-Glucose <=> alpha-D-Glucose 6-phosphate. ATP + alpha-D-Glucose <=> ADP + alpha-D-Glucose 6-phosphate (R01786, EC 2.7.1.2). Catalysed by glucokinase: glk.
